acAcidi (celawson87/reverseEcology), a genome-scale metabolic model of an organism or community that the file does not name: subsystems with one or two reactions
The model file names no subsystems; reactions are grouped by the subsystem or pathway that their identifiers have in BiGG, VMH, KEGG or MetaCyc, so a group may be only a fragment of its pathway.

- NADH + H+ + Crotonyl-CoA -> NAD + Butyryl-CoA in the cytosol. Butanoyl-CoA:(acceptor) 2,3-oxidoreductase (EC 1.3.1.44, 1.3.8.1), encoded by acAcidi_CDS_4517 or acAcidi_CDS_5161 or acAcidi_CDS_4490 or acAcidi_CDS_3688 or acAcidi_CDS_5568 or acAcidi_CDS_3696 or acAcidi_CDS_5196 or acAcidi_CDS_4360 or acAcidi_CDS_4797 or acAcidi_CDS_5163 or acAcidi_CDS_4377 or acAcidi_CDS_2952.
Subsystem: Lysine degradation

- L-Phenylalanine + H+ -> CO2 + Phenethylamine in the cytosol. L-Phenylalanine carboxy-lyase (EC 4.1.1.28, 4.1.1.53), encoded by acAcidi_CDS_4399.
- 2-Oxoglutarate + L-Phenylalanine <-> L-Glutamate + Phenylpyruvate in the cytosol. L-Phenylalanine:2-oxoglutarate aminotransferase (EC 2.6.1.1, 2.6.1.5, 2.6.1.57), encoded by acAcidi_CDS_3779 and unknown gene.
Subsystem: Phenylalanine metabolism

- H2O + Inositol 3-phosphate -> Phosphate + H+ + L-Inositol in the cytosol. 1D-myo-Inositol 3-phosphate phosphahydrolase (EC 3.1.3.25), encoded by acAcidi_CDS_4788 or acAcidi_CDS_4499 or acAcidi_CDS_3683 or acAcidi_CDS_5061 or acAcidi_CDS_2948.
Subsystem: Streptomycin biosynthesis

- Pyruvate + H+ + Glyceraldehyde3-phosphate -> CO2 + 1-deoxy-D-xylulose5-phosphate in the cytosol. 1-Deoxy-D-xylulose-5-phosphate pyruvate-lyase (carboxylating) (EC 2.2.1.7), encoded by acAcidi_CDS_3150 or acAcidi_CDS_3339.
- ATP + Thiamin <-> AMP + TPP in the cytosol. ATP:thiamin pyrophosphotransferase (EC 2.7.6.2), encoded by acAcidi_CDS_3303 or acAcidi_CDS_3144.
Subsystem: Thiamine metabolism

- ATP + L-Glutamate + Tetrahydrofolate -> ADP + Phosphate + H+ + THF-L-glutamate in the cytosol. Tetrahydrofolate:L-glutamate gamma-ligase (ADP-forming) (EC 6.3.2.17), encoded by (acAcidi_CDS_4568 or acAcidi_CDS_4169 or acAcidi_CDS_5598) and (acAcidi_CDS_4568 or acAcidi_CDS_4169 or acAcidi_CDS_5598).
- ATP + L-Glutamate + Dihydropteroate -> ADP + Phosphate + H+ + Dihydrofolate in the cytosol. 7,8-dihydropteroate:L-glutamate ligase (ADP-forming) (EC 6.3.2.12, 6.3.2.17), encoded by (acAcidi_CDS_4568 or acAcidi_CDS_4169 or acAcidi_CDS_5598) and (acAcidi_CDS_4568 or acAcidi_CDS_4169 or acAcidi_CDS_5598).
Subsystem: Folate biosynthesis

- H2O + ATP + Selenide <-> Phosphate + AMP + 2 H+ + Selenophosphate in the cytosol. ATP:selenide, water phosphotransferase (EC 2.7.9.3), encoded by acAcidi_CDS_4889 or acAcidi_CDS_3226.
Subsystem: Selenocompound metabolism

- NADP + 5-Methyltetrahydrofolate <-> NADPH + H+ + 5-10-Methylenetetrahydrofolate in the cytosol. 5-methyltetrahydrofolate:NADP+ oxidoreductase (EC 1.5.1.20), encoded by acAcidi_CDS_3409 or acAcidi_CDS_3536.
- NAD + 5-Methyltetrahydrofolate <-> NADH + H+ + 5-10-Methylenetetrahydrofolate in the cytosol. 5-methyltetrahydrofolate:NAD+ oxidoreductase (EC 1.5.1.20), encoded by acAcidi_CDS_3409 or acAcidi_CDS_3536.
Subsystem: One carbon pool by folate

- L-Alanine <-> D-Alanine in the cytosol. L-Alanine racemase (EC 5.1.1.1), encoded by acAcidi_CDS_3500.
- ATP + 2 D-Alanine -> ADP + Phosphate + H+ + Ala-Ala in the cytosol. D-AlanineD-Alanine ligase (ADP-forming) (EC 6.3.2.4), encoded by acAcidi_CDS_4999 or acAcidi_CDS_3624.
Subsystem: D-Alanine metabolism

- H2O + Inositol 4-phosphate -> Phosphate + H+ + L-Inositol in the cytosol. myo-Inositol 4-phosphate phosphahydrolase (EC 3.1.3.25), encoded by acAcidi_CDS_4788 or acAcidi_CDS_4499 or acAcidi_CDS_3683 or acAcidi_CDS_5061 or acAcidi_CDS_2948.
- H2O + Inositol 1-phosphate -> Phosphate + H+ + L-Inositol in the cytosol. myo-Inositol 1-phosphate phosphahydrolase (EC 3.1.3.25), encoded by acAcidi_CDS_4788 or acAcidi_CDS_4499 or acAcidi_CDS_3683 or acAcidi_CDS_5061 or acAcidi_CDS_2948.
Subsystem: Inositol phosphate metabolism

- ATP + beta-Alanine + Pantoate -> PPi + AMP + PAN in the cytosol. Pantoate beta alanine ligase AMP forming (EC 6.3.2.1), encoded by acAcidi_CDS_1820 or acAcidi_CDS_3661.
Subsystem: beta-Alanine metabolism

- 3 NADH + 5 H+ + Nitrite -> 2 H2O + 3 NAD + NH3 in the cytosol. ammonium-hydroxide:NADP+ oxidoreductase (EC 1.6.6.-, 1.7.1.15, 1.7.1.4), encoded by acAcidi_CDS_3441 and unknown genes.
- H+ + H2CO3 <-> H2O + CO2 in the cytosol. Carbonic acid hydro-lyase (EC 4.2.1.1), encoded by acAcidi_CDS_5320 or acAcidi_CDS_5448.
Subsystem: Nitrogen metabolism

- ATP + CoA + H+ + Acetoacetate -> PPi + AMP + Acetoacetyl-CoA in the cytosol. Acetoacetate:CoA ligase (AMP-forming) (EC 6.2.1.16), encoded by (acAcidi_CDS_5371 or acAcidi_CDS_4019 or acAcidi_CDS_5434 or acAcidi_CDS_4881 or acAcidi_CDS_4518 or acAcidi_CDS_3319 or acAcidi_CDS_3455 or acAcidi_CDS_4509 or acAcidi_CDS_4905 or acAcidi_CDS_5017 or acAcidi_CDS_3218) and unknown gene.
Subsystem: Butanoate metabolism

- Isopentenyldiphosphate + Geranylgeranyl diphosphate -> PPi + pendp in the cytosol. GGTT (EC 2.5.1.81), encoded by acAcidi_CDS_4733.
Subsystem: ophiobolin F biosynthesis

- H2O + Cys-Gly <-> Glycine + L-Cysteine in the cytosol. membrane alanyl aminopeptidase (EC 3.4.11.1, 3.4.11.2, 3.4.11.23), encoded by acAcidi_CDS_4535 or acAcidi_CDS_3911 or acAcidi_CDS_4580 or acAcidi_CDS_3803.
Subsystem: Glutathione metabolism

- Glycerol-3-phosphate + strcoa -> CoA + 1-octadecanoyl-sn-glycerol 3-phosphate in the cytosol. stearoyl-glycerol-3-phosphate O-acyltransferase (EC 2.3.1.15), encoded by (acAcidi_CDS_4206 or acAcidi_CDS_4443) and (acAcidi_CDS_5110 or acAcidi_CDS_4765).
Subsystem: superpathway of phospholipid biosynthesis I (bacteria)

- D-fructose-6-phosphate + Glyceraldehyde3-phosphate <-> D-Xylulose5-phosphate + D-Erythrose4-phosphate in the cytosol. D-Fructose 6-phosphate:D-glyceraldehyde-3-phosphate glycolaldehyde (EC 2.2.1.1), encoded by acAcidi_CDS_5282 or acAcidi_CDS_5626.
- Sedoheptulose 1,7-bisphosphate <-> Glycerone-phosphate + D-Erythrose4-phosphate in the cytosol. Sedoheptulose 1,7-bisphosphate D-glyceraldehyde-3-phosphate-lyase (EC 4.1.2.-, 4.1.2.13), encoded by acAcidi_CDS_4050.
Subsystem: Carbon fixation in photosynthetic organisms

- GDP-mannose -> H2O + GDP-4-dehydro-D-rhamnose in the cytosol. GDPmannose 4,6-hydro-lyase (EC 4.2.1.47), encoded by acAcidi_CDS_5381 or acAcidi_CDS_2927 or acAcidi_CDS_2891 or acAcidi_CDS_4146.
- D-mannose-6-phosphate <-> D-Mannose1-phosphate in the cytosol. D-Mannose 6-phosphate 1,6-phosphomutase (EC 5.4.2.8), encoded by acAcidi_CDS_2976 or acAcidi_CDS_4069 or acAcidi_CDS_5390 or acAcidi_CDS_4235.
Subsystem: Fructose and mannose metabolism

- H+ + L-Tyrosine -> CO2 + Tyramine in the cytosol. L-Tyrosine carboxy-lyase (EC 4.1.1.25, 4.1.1.28), encoded by acAcidi_CDS_4399.
Subsystem: Tyrosine metabolism

- 3-phosphoadenylylsulfate + trdrd -> Adenosine 3-5-bisphosphate + Sulfite + trdox in the cytosol. adenosine 3',5'-bisphosphate,sulfite:oxidized-thioredoxin oxidoreductase (EC 1.8.4.8), encoded by acAcidi_CDS_5146 and acAcidi_CDS_5146.
- O2 + FMNH2 + methanesulfonate -> H2O + FMN + Formaldehyde + Sulfite in the cytosol. FMNH2-dependent monooxygenase (methanesulfonate) (EC 1.14.14.34), encoded by acAcidi_CDS_5430.
Subsystem: Sulfur metabolism

- ADP [cytosol] + Phosphate [cytosol] + 4 H+ [extracellular] <-> H2O [cytosol] + ATP [cytosol] + 3 H+ [cytosol]. ATP synthase (four protons for one ATP) (EC 3.6.3.14, 7.1.2.2), encoded by unknown genes and acAcidi_CDS_4085 and unknown gene and (acAcidi_CDS_4082 or acAcidi_CDS_5373) and acAcidi_CDS_4083 and acAcidi_CDS_4084 and unknown gene and acAcidi_CDS_5372.
Subsystem: ATP biosynthesis

- ATP + Sedoheptulose7-phosphate <-> ADP + Sedoheptulose 1,7-bisphosphate in the cytosol. ATP:Sedoheptulose 7-phosphate 1-phosphotransferase (EC 2.7.1.11), encoded by acAcidi_CDS_4503 or acAcidi_CDS_4784 or acAcidi_CDS_5610.
Subsystem: sedoheptulose bisphosphate bypass

- L-Tryptophan + H+ -> CO2 + Tryptamine in the cytosol. L-Tryptophan decarboxy-lyase (EC 4.1.1.105, 4.1.1.28), encoded by acAcidi_CDS_4399.
Subsystem: Tryptophan metabolism

- ATP + CoA + H+ + ocdca -> PPi + AMP + strcoa in the cytosol. fatty-acid--CoA ligase (octadecanoate) (EC 6.2.1.3), encoded by acAcidi_CDS_5371 or acAcidi_CDS_4019 or acAcidi_CDS_5434 or acAcidi_CDS_4881 or acAcidi_CDS_4518 or acAcidi_CDS_3319 or acAcidi_CDS_3455 or acAcidi_CDS_4509 or acAcidi_CDS_4905 or acAcidi_CDS_5017 or acAcidi_CDS_3218.
- ATP + CoA + H+ + Myristic acid -> PPi + AMP + Myristoyl-CoA in the cytosol. fatty-acid--CoA ligase (tetradecanoate) (EC 6.2.1.3), encoded by acAcidi_CDS_5371 or acAcidi_CDS_4019 or acAcidi_CDS_5434 or acAcidi_CDS_4881 or acAcidi_CDS_4518 or acAcidi_CDS_3319 or acAcidi_CDS_3455 or acAcidi_CDS_4509 or acAcidi_CDS_4905 or acAcidi_CDS_5017 or acAcidi_CDS_3218.
Subsystem: long-chain fatty acid activation

- (S)-3-Hydroxybutyryl-CoA <-> H2O + Crotonyl-CoA in the cytosol. (S)-3-Hydroxybutanoyl-CoA hydro-lyase (EC 4.2.1.-, 4.2.1.17, 4.2.1.55), encoded by acAcidi_CDS_2920 or acAcidi_CDS_4550 or acAcidi_CDS_4373 or acAcidi_CDS_2834 or acAcidi_CDS_4300 or acAcidi_CDS_5200 or acAcidi_CDS_4029 or acAcidi_CDS_5189 or acAcidi_CDS_5531 or acAcidi_CDS_5138 or acAcidi_CDS_5361 or acAcidi_CDS_4081 or acAcidi_CDS_5239 or acAcidi_CDS_4976 or acAcidi_CDS_3883.
- 2 Acetyl-CoA <-> CoA + Acetoacetyl-CoA in the cytosol. Acetyl-CoA:acetyl-CoA C-acetyltransferase (EC 2.3.1.9), encoded by (acAcidi_CDS_5174 or acAcidi_CDS_3434 or acAcidi_CDS_5033 or acAcidi_CDS_4994) or (acAcidi_CDS_5174 or acAcidi_CDS_3434 or acAcidi_CDS_5033 or acAcidi_CDS_4994).
Subsystem: Fatty Acid Degradation

- S-Dihydroorotate + Ubiquinone-8 -> Orotate + Ubiquinol-8 in the cytosol. dihydoorotic acid dehydrogenase (quinone8) (EC 1.3.3.1, 1.3.5.2), encoded by unknown gene and (acAcidi_CDS_3794 or acAcidi_CDS_3076).
Subsystem: superpathway of histidine, purine, and pyrimidine biosynthesis

- ATP + Glucose-1-phosphate <-> PPi + ADPglucose in the cytosol. ATP:alpha-D-glucose-1-phosphate adenyltransferase (EC 2.7.7.27), encoded by acAcidi_CDS_4142 and unknown gene.
Subsystem: Starch and sucrose metabolism

- UTP + Glucose-1-phosphate <-> PPi + UDP-glucose in the cytosol. UTP:alpha-D-glucose-1-phosphate uridylyltransferase (EC 2.7.7.9), encoded by acAcidi_CDS_3330 or acAcidi_CDS_2932.
Subsystem: Pentose and glucuronate interconversions

- H2O + 3-oxoadipate-enol-lactone -> H+ + 3-Oxoadipate in the cytosol. 4-Carboxymethylbut-3-en-4-olide enol-lactonohydrolase (EC 3.1.1.24), encoded by acAcidi_CDS_4735 or acAcidi_CDS_3246 or acAcidi_CDS_4403 or acAcidi_CDS_3992.
Subsystem: Benzoate degradation

- O2 + Glycolate -> H2O2 + Glyoxalate in the cytosol. (S)-2-Hydroxy-acid:oxygen 2-oxidoreductase (EC 1.1.3.15), encoded by unknown gene and acAcidi_CDS_5619.
Subsystem: Glyoxylate and dicarboxylate metabolism

- Sedoheptulose7-phosphate <-> D-Glycero-D-manno-heptose7-phosphate in the cytosol. sedoheptulose 7-phosphate isomerase (EC 5.3.1.28), encoded by acAcidi_CDS_4937.
Subsystem: Lipopolysaccharide biosynthesis

- Succinate + Ubiquinone-8 <-> Fumarate + Ubiquinol-8 in the cytosol. succinate dehydrogenase (irreversible) (EC 1.3.5.1, 1.3.99.1), encoded by (acAcidi_CDS_5233 and acAcidi_CDS_5234) or acAcidi_CDS_5234.
Subsystem: aerobic respiration I (cytochrome c)

- UDP-N-acetylglucosamine + Undecaprenylphosphate <-> UMP + Undecaprenyl diphospho N-acetyl-glucosamine in the cytosol. UDP-N-acetylglucosamine:undecaprenylphosphate N-acetylglucosamine -1-phosphate transferase (EC 2.7.8.33), encoded by acAcidi_CDS_4092.
Subsystem: enterobacterial common antigen biosynthesis

- Isopentenyldiphosphate + Farnesyldiphosphate -> PPi + trans,trans,cis-Geranylgeranyl diphosphate in the cytosol. Farnesyl diphosphate:Isopentenyl diphosphate farnesyl transferase (EC 2.5.1.-), encoded by acAcidi_CDS_4716 or acAcidi_CDS_4717.
Subsystem: rubber biosynthesis

- Fumarate + FADH2 -> FAD + Succinate in the cytosol. Succinate:(acceptor) oxidoreductase (EC 1.3.99.1), encoded by acAcidi_CDS_5233 and unknown gene and acAcidi_CDS_5234.
Subsystem: Carbon fixation pathways in prokaryotes